Purine catabolism in Streptococcus pneumoniae NP141
Subsystem of AGORA2 Streptococcus pneumoniae NP141, a genome-scale metabolic model of Streptococcus pneumoniae NP141, version 2.01. It holds 7 reactions and 6 genes.

1. 5aizc decarboxylase (5AIZCDC), EC 4.1.1.21
   5-amino-1-(5-phospho-D-ribosyl)imidazole-4-carboxylate + H+ → 5-amino-1-(5-phospho-D-ribosyl)imidazole + CO2  (cytosol)
   Genes: (CN74_RS03440 and CN74_RS03445) or CN74_RS03445 or CN74_RS03440
   MetaNetX MNXR81638

2. Purine-Nucleoside Phosphorylase (Deoxyadenosine) (PUNP2), EC 2.4.2.1
   2-deoxyadenosine + phosphate ⇌ 2-Deoxy-D-ribose 1-phosphate + Adenine  (cytosol)
   Genes: CN74_RS08500 or CN74_RS08485
   Rhea 27745; KEGG R02557; MetaNetX MNXR103344

3. Purine-Nucleoside Phosphorylase (Deoxyguanosine) (PUNP4), EC 2.4.2.1, 2.4.2.4
   Deoxyguanosine + phosphate ⇌ 2-Deoxy-D-ribose 1-phosphate + Guanine  (cytosol)
   Genes: CN74_RS08485 or CN74_RS08500
   Rhea 27741; KEGG R01969; MetaNetX MNXR103346

4. Purine-Nucleoside Phosphorylase (Deoxyinosine) (PUNP6), EC 2.4.2.1, 2.4.2.4
   Deoxyinosine + phosphate ⇌ 2-Deoxy-D-ribose 1-phosphate + Hypoxanthine  (cytosol)
   Genes: CN74_RS08500 or CN74_RS08485
   Rhea 27753; KEGG R02748; MetaNetX MNXR103348

5. Purine-Nucleoside Phosphorylase (Inosine) (PUNP5), EC 2.4.2.1, 2.4.2.15
   Inosine + phosphate ⇌ Hypoxanthine + alpha-D-Ribose 1-phosphate  (cytosol)
   Genes: CN74_RS08500 or CN74_RS08485
   Rhea 27649; KEGG R01863; MetaNetX MNXR103347

6. Purine-Nucleoside Phosphorylase (Guanosine) (PUNP3), EC 2.4.2.1, 2.4.2.15
   Guanosine + phosphate ⇌ Guanine + alpha-D-Ribose 1-phosphate  (cytosol)
   Genes: CN74_RS08500 or CN74_RS08485
   Rhea 13236; KEGG R02147; MetaNetX MNXR103345

7. xanthine phosphoribosyltransferase (XPPT), EC 2.4.2.22, 2.4.2.8
   5-Phospho-alpha-D-ribose 1-diphosphate + Xanthine → Diphosphate + Xanthosine 5-phosphate  (cytosol)
   Genes: CN74_RS13505 or CN74_RS11625
   KEGG R02142; MetaNetX MNXR105243